ROS detoxification in Acinetobacter haemolyticus TG19599
Subsystem of AGORA2 Acinetobacter haemolyticus TG19599, a genome-scale metabolic model of Acinetobacter haemolyticus TG19599, version 2.01. It holds 3 reactions and 9 genes.

- 2 H+ + 2 superoxide → Hydrogen peroxide + O2 in the cytosol. Superoxide Dismutase (EC 1.15.1.1), encoded by (B793_RS0100010 or B793_RS0101730) or B793_RS0100005 or (WP_005082013.1 or WP_005081137.1).
- Hydrogen peroxide + Reduced thioredoxin → 2 H2O + Oxidized thioredoxin in the cytosol. hydrogen peroxide reductase (thioredoxin) (EC 1.11.1.7), encoded by B793_RS0103880 or B793_RS0108110 or B793_RS0100515.
- 2 Hydrogen peroxide → 2 H2O + O2 in the cytosol. Hydrogen-Peroxide:Hydrogen-Peroxide Oxidoreductase Ec:1.11.1.6, encoded by B793_RS0109415 or B793_RS0109415.

Genes: B793_RS0100010, B793_RS0101730, B793_RS0100005, WP_005082013.1, WP_005081137.1, B793_RS0103880, B793_RS0108110, B793_RS0100515, B793_RS0109415